filtered-Reactions.tbl (DriesClose/Validation-PaRMMoSaHN): purine deoxyribonucleosides salvage
Organism: an organism or community that the file does not name
13 reactions and 1 gene.

- ATP + 2'-Deoxy-5-hydroxymethylcytidine-5'-diphosphate <-> ADP + 2'-Deoxy-5-hydroxymethylcytidine-5'-triphosphate in the cytosol. ATP:2'-deoxy-5-hydroxymethylcytidine-5'-diphosphate phosphotransferase (EC 2.7.4.6), encoded by BPNJPA_00845.
- ATP + UDP <-> ADP + UTP in the cytosol. ATP:UDP phosphotransferase (EC 2.7.4.6), encoded by BPNJPA_00845.
- ATP + GDP <-> ADP + GTP in the cytosol. ATP:GDP phosphotransferase (EC 2.7.4.6), encoded by BPNJPA_00845.
- ATP + NDP <-> ADP + NTP in the cytosol. ATP:nucleoside-diphosphate phosphotransferase (EC 2.7.4.6), encoded by BPNJPA_00845.
- ATP + CDP <-> ADP + CTP in the cytosol. ATP:CDP phosphotransferase (EC 2.7.4.6), encoded by BPNJPA_00845.
- ATP + IDP <-> ADP + ITP in the cytosol. ATP:IDP phosphotransferase (EC 2.7.4.6), encoded by BPNJPA_00845.
- H+ + ATP + dAMP <-> ADP + dADP in the cytosol. ATP:dAMP phosphotransferase (EC 2.7.4.3), encoded by BPNJPA_00845.
- ATP + dADP <-> ADP + dATP in the cytosol. ATP:dADP phosphotransferase (EC 2.7.4.6), encoded by BPNJPA_00845.
- ATP + dGDP <-> ADP + dGTP in the cytosol. ATP:dGDP phosphotransferase (EC 2.7.4.6), encoded by BPNJPA_00845.
- ATP + dTDP <-> ADP + TTP in the cytosol. ATP:dTDP phosphotransferase (EC 2.7.4.6), encoded by BPNJPA_00845.
- ATP + dCDP <-> ADP + dCTP in the cytosol. ATP:dCDP phosphotransferase (EC 2.7.4.6), encoded by BPNJPA_00845.
- ATP + dUDP <-> ADP + dUTP in the cytosol. ATP:dUDP phosphotransferase (EC 2.7.4.6), encoded by BPNJPA_00845.
- ATP + dIDP <-> ADP + dITP in the cytosol. ATP:dIDP phosphotransferase (EC 2.7.4.6), encoded by BPNJPA_00845.